# Microbial metabolism in diverse environments - Salmonella enterica subsp. enterica serovar Enteritidis EC20090135 (part 2 of 2)
KEGG pathway sena01120
Organism: Salmonella enterica subsp. enterica serovar Enteritidis EC20090135 (Prokaryotes > Bacteria > Enterobacteria > Salmonella)
The steps and any description are KEGG's general ones. This genome's genes are matched to them by orthology.

Further reactions:
- 2-Oxoglutarate <=> Succinyl-CoA. 2-Oxoglutarate + CoA + NAD+ <=> Succinyl-CoA + CO2 + NADH + H+ (R08549, EC 1.2.1.105). Catalysed by 2-oxoglutarate dehydrogenase E1 component: AU38_03535; dihydrolipoyl dehydrogenase: AU38_00780; 2-oxoglutarate dehydrogenase E2 component (dihydrolipoamide succinyltransferase): AU38_03540.
- 4-Aminobutanoate <=> Succinate semialdehyde. 4-Aminobutanoate + 2-Oxoglutarate <=> Succinate semialdehyde + L-Glutamate (R01648, EC 2.6.1.19). Catalysed by 4-aminobutyrate aminotransferase / (S)-3-amino-2-methylpropionate transaminase / 5-aminovalerate transaminase: AU38_13375.
- L-Glutamate <=> L-Glutamyl-tRNA(Glu). tRNA(Glu) + L-Glutamate + ATP <=> L-Glutamyl-tRNA(Glu) + Diphosphate + AMP (R05578, EC 6.1.1.17). Catalysed by glutamyl-tRNA synthetase: gltX (AU38_12150).
- L-Glutamyl-tRNA(Glu) <=> (S)-4-Amino-5-oxopentanoate. L-Glutamyl-tRNA(Glu) + NADPH + H+ <=> (S)-4-Amino-5-oxopentanoate + tRNA(Glu) + NADP+ (R04109, EC 1.2.1.70). Catalysed by glutamyl-tRNA reductase: hemA (AU38_06475).
- (S)-4-Amino-5-oxopentanoate <=> 5-Aminolevulinate. 5-Aminolevulinate <=> (S)-4-Amino-5-oxopentanoate (R02272, EC 5.4.3.8). Catalysed by glutamate-1-semialdehyde 2,1-aminomutase: AU38_01030.
- 5-Aminolevulinate <=> Porphobilinogen. 2 5-Aminolevulinate <=> Porphobilinogen + 2 H2O (R00036, EC 4.2.1.24). Catalysed by porphobilinogen synthase: AU38_01795.
- Porphobilinogen <=> Hydroxymethylbilane. 4 Porphobilinogen + H2O <=> Hydroxymethylbilane + 4 Ammonia (R00084, EC 2.5.1.61). Catalysed by hydroxymethylbilane synthase: hemC (AU38_19315).
- Hydroxymethylbilane <=> Uroporphyrinogen III. Hydroxymethylbilane <=> Uroporphyrinogen III + H2O (R03165, EC 4.2.1.75). Catalysed by uroporphyrinogen-III synthase: hemD (AU38_19310).
- Uroporphyrinogen III <=> Precorrin 2. 2 S-Adenosyl-L-methionine + Uroporphyrinogen III <=> 2 S-Adenosyl-L-homocysteine + Precorrin 2 (R03194, EC 2.1.1.107). Catalysed by uroporphyrin-III C-methyltransferase / precorrin-2 dehydrogenase / sirohydrochlorin ferrochelatase: cysG (AU38_16860); uroporphyrin-III C-methyltransferase: AU38_19305.
- Precorrin 2 <=> Sirohydrochlorin. Precorrin 2 + NAD+ <=> Sirohydrochlorin + NADH + H+ (R03947, EC 1.3.1.76). Catalysed by uroporphyrin-III C-methyltransferase / precorrin-2 dehydrogenase / sirohydrochlorin ferrochelatase: cysG.
- Isocitrate <=> Glyoxylate. Isocitrate <=> Succinate + Glyoxylate (R00479, EC 4.1.3.1). Catalysed by isocitrate/methylisocitrate lyase: AU38_20540.
- 3-Phospho-D-glycerate <=> 3-Phosphonooxypyruvate. 3-Phospho-D-glycerate + NAD+ <=> 3-Phosphonooxypyruvate + NADH + H+ (R01513, EC 1.1.1.95). Catalysed by D-3-phosphoglycerate dehydrogenase / 2-oxoglutarate reductase: AU38_14765.
- Glycerone phosphate <=> Methylglyoxal. Glycerone phosphate <=> Methylglyoxal + Orthophosphate (R01016, EC 4.2.3.3). Catalysed by methylglyoxal synthase: mgsA (AU38_04860).
- D-Ribose 5-phosphate <=> 5-Phospho-alpha-D-ribose 1-diphosphate. ATP + D-Ribose 5-phosphate <=> AMP + 5-Phospho-alpha-D-ribose 1-diphosphate (R01049, EC 2.7.6.1). Catalysed by ribose-phosphate pyrophosphokinase: AU38_06460.
- Glutaconyl-1-CoA <=> Crotonoyl-CoA. Glutaconyl-1-CoA <=> Crotonoyl-CoA + CO2 (R03028, EC 1.3.8.6, 7.2.4.5). Catalysed by carboxybiotin decarboxylase: AU38_00270, AU38_03715, AU38_16225.
- L-Serine <=> O-Acetyl-L-serine. L-Serine + Acetyl-CoA <=> O-Acetyl-L-serine + CoA (R00586, EC 2.3.1.30). Catalysed by serine O-acetyltransferase: cysE (AU38_17985).
- Hydrogen sulfide + O-Acetyl-L-serine <=> Acetate + L-Cysteine. O-Acetyl-L-serine + Hydrogen sulfide <=> L-Cysteine + Acetate (R00897, EC 2.5.1.47). Catalysed by cysteine synthase: AU38_02245, AU38_12230.
- L-Serine <=> 5,10-Methylenetetrahydromethanopterin. L-Serine + 5,6,7,8-Tetrahydromethanopterin <=> 5,10-Methylenetetrahydromethanopterin + Glycine + H2O (R09099, EC 2.1.2.1). Catalysed by glycine hydroxymethyltransferase: AU38_12845, glyA.
- 2-Phospho-D-glycerate <=> 3-Phospho-D-glycerate (R01518, EC 5.4.2.11, 5.4.2.12). Catalysed by 2,3-bisphosphoglycerate-dependent phosphoglycerate mutase: gpmA (AU38_03735); 2,3-bisphosphoglycerate-independent phosphoglycerate mutase: AU38_18010; 2,3-bisphosphoglycerate-dependent phosphoglycerate mutase: AU38_22410.
- alpha-D-Glucose 6-phosphate <=> beta-D-Fructose 6-phosphate (R02740, EC 5.3.1.9). Catalysed by glucose-6-phosphate isomerase: pgi.
- 4-Maleylacetoacetate <=> 4-Fumarylacetoacetate (R03181, EC 5.2.1.2). Catalysed by maleylacetoacetate isomerase: AU38_10965.
- 2,5-Dihydroxybenzoate <=> Maleylpyruvate. 2,5-Dihydroxybenzoate + Oxygen <=> Maleylpyruvate (R02656, EC 1.13.11.4). Catalysed by gentisate 1,2-dioxygenase: AU38_10975.
- 3-Fumarylpyruvate <=> Fumarate + Pyruvate. 3-Fumarylpyruvate + H2O <=> Fumarate + Pyruvate (R01085, EC 3.7.1.20). Catalysed by fumarylpyruvate hydrolase: AU38_10970.
- 4-Hydroxybenzoate <=> Phenol. 4-Hydroxybenzoate <=> Phenol + CO2 (R01238, EC 4.1.1.61). Catalysed by vanillate/4-hydroxybenzoate decarboxylase subunit C: AU38_14025; flavin prenyltransferase: AU38_11825, AU38_14020; vanillate/4-hydroxybenzoate decarboxylase subunit D: AU38_14030.
- Formate <=> CO2. Formate + NAD+ <=> H+ + CO2 + NADH (R00519, EC 1.17.1.9). Catalysed by formate dehydrogenase major subunit: AU38_19770, AU38_19775; formate dehydrogenase iron-sulfur subunit: AU38_19765; formate dehydrogenase subunit gamma: AU38_19760.
- 3-Hydroxybenzoate <=> 2,5-Dihydroxybenzoate. 3-Hydroxybenzoate + Oxygen + NADH + H+ <=> 2,5-Dihydroxybenzoate + NAD+ + H2O (R02589, EC 1.14.13.24). Catalysed by 3-hydroxybenzoate 6-monooxygenase: AU38_10960.
- S-(Hydroxymethyl)glutathione <=> S-Formylglutathione. S-(Hydroxymethyl)glutathione + NAD+ <=> S-Formylglutathione + NADH + H+ (R06983, EC 1.1.1.284). Catalysed by S-(hydroxymethyl)glutathione dehydrogenase / alcohol dehydrogenase: AU38_07365.
- S-Formylglutathione <=> Formate. S-Formylglutathione + H2O <=> Formate + Glutathione (R00527, EC 3.1.2.12). Catalysed by S-formylglutathione hydrolase: AU38_11055.
- D-Gluconic acid <=> 6-Phospho-D-gluconate. ATP + D-Gluconic acid <=> ADP + 6-Phospho-D-gluconate (R01737, EC 2.7.1.12). Catalysed by gluconokinase: gntK (AU38_17170), idnK (AU38_21855).
- D-Gluconic acid <=> 2-Keto-D-gluconic acid. D-Gluconic acid + NADP+ <=> 2-Keto-D-gluconic acid + NADPH + H+ (R01739, EC 1.1.1.215). Catalysed by glyoxylate/hydroxypyruvate/2-ketogluconate reductase: AU38_17715.
- 2-Dehydro-3-deoxy-D-gluconate <=> (4S)-4,6-Dihydroxy-2,5-dioxohexanoate. 2-Dehydro-3-deoxy-D-gluconate + NAD+ <=> (4S)-4,6-Dihydroxy-2,5-dioxohexanoate + NADH + H+ (R01542, EC 1.1.1.127). Catalysed by 2-dehydro-3-deoxy-D-gluconate 5-dehydrogenase: AU38_14530.
- L-Aspartate 4-semialdehyde <=> (2S,4S)-4-Hydroxy-2,3,4,5-tetrahydrodipicolinate. L-Aspartate 4-semialdehyde + Pyruvate <=> (2S,4S)-4-Hydroxy-2,3,4,5-tetrahydrodipicolinate + H2O (R10147, EC 4.3.3.7). Catalysed by 4-hydroxy-tetrahydrodipicolinate synthase: AU38_12520.
- 2-Oxohept-3-enedioate <=> 2,4-Dihydroxyhept-2-enedioate. 2-Oxohept-3-enedioate + H2O <=> 2,4-Dihydroxyhept-2-enedioate (R04132, EC 4.2.1.-). Catalysed by 2-oxo-hept-3-ene-1,7-dioate hydratase: AU38_05000.
- 3-Hydroxypimeloyl-CoA <=> 3-Oxopimeloyl-CoA. 3-Hydroxypimeloyl-CoA + NAD+ <=> 3-Oxopimeloyl-CoA + NADH + H+ (R05305, EC 1.1.1.35). Catalysed by 3-hydroxyacyl-CoA dehydrogenase / enoyl-CoA hydratase / 3-hydroxybutyryl-CoA epimerase: fadJ; 3-hydroxyacyl-CoA dehydrogenase / enoyl-CoA hydratase / 3-hydroxybutyryl-CoA epimerase / enoyl-CoA isomerase: fadB.
- 3-Oxopimeloyl-CoA <=> Glutaryl-CoA. 3-Oxopimeloyl-CoA + CoA <=> Glutaryl-CoA + Acetyl-CoA (R05586, EC 2.3.1.16). Catalysed by acetyl-CoA acyltransferase: fadI, fadA.
- 5-Hydroxyisourate <=> 5-Hydroxy-2-oxo-4-ureido-2,5-dihydro-1H-imidazole-5-carboxylate. 5-Hydroxyisourate + H2O <=> 5-Hydroxy-2-oxo-4-ureido-2,5-dihydro-1H-imidazole-5-carboxylate (R06601, EC 3.5.2.17). Catalysed by 5-hydroxyisourate hydrolase: AU38_04960.
- (S)-Allantoin <=> Allantoate. (S)-Allantoin + H2O <=> Allantoate (R02425, EC 3.5.2.5). Catalysed by allantoinase: AU38_02570.
- Ammonia <=> L-Glutamine. ATP + L-Glutamate + Ammonia <=> ADP + Orthophosphate + L-Glutamine (R00253, EC 6.3.1.2). Catalysed by glutamine synthetase: glnA (AU38_19620).
- (S)-Ureidoglycolate <=> Oxalureate. (S)-Ureidoglycolate + NAD+ <=> Oxalureate + NADH + H+ (R02935, EC 1.1.1.350). Catalysed by ureidoglycolate dehydrogenase (NAD+): AU38_02595.
- (S)-Ureidoglycolate <=> Oxalureate. (S)-Ureidoglycolate + NADP+ <=> Oxalureate + NADPH + H+ (R02936, EC 1.1.1.154). Catalysed by ureidoglycolate dehydrogenase (NAD+): AU38_02595.
- Allantoate <=> (S)-Ureidoglycine. Allantoate + H2O <=> (S)-Ureidoglycine + Ammonia + CO2 (R02423, EC 3.5.3.9). Catalysed by allantoate deiminase: AU38_02590.
- (S)-Ureidoglycine <=> (S)-Ureidoglycolate. (S)-Ureidoglycine + H2O <=> (S)-Ureidoglycolate + Ammonia (R05554, EC 3.5.3.26). Catalysed by (S)-ureidoglycine aminohydrolase: AU38_02585.
- Dimethyl sulfide <=> Dimethyl sulfoxide. Dimethyl sulfide + Menaquinone + H2O <=> Dimethyl sulfoxide + Menaquinol (R09501, EC 1.8.5.3). Catalysed by anaerobic dimethyl sulfoxide reductase subunit B: AU38_21065; anaerobic dimethyl sulfoxide reductase subunit C: AU38_04520, AU38_21070.
- 3'-Phosphoadenylyl sulfate <=> Adenylyl sulfate. 3'-Phosphoadenylyl sulfate + H2O <=> Adenylyl sulfate + Orthophosphate (R00508, EC 3.1.3.7). Catalysed by 3'(2'), 5'-bisphosphate nucleotidase: AU38_21550.
- O-Succinyl-L-homoserine + Hydrogen sulfide <=> L-Homocysteine + Succinate (R01288, EC 2.5.1.48). Catalysed by cystathionine gamma-synthase: AU38_20105.
- Hydrogen sulfide <=> Sulfite. Sulfite + 3 NADH + 3 H+ <=> Hydrogen sulfide + 3 NAD+ + 3 H2O (R10146). Catalysed by anaerobic sulfite reductase subunit C: AU38_12820; anaerobic sulfite reductase subunit A: AU38_12810; anaerobic sulfite reductase subunit B: AU38_12815.
- Thiosulfate <=> Sulfite. Thiosulfate + Cyanide ion <=> Sulfite + Thiocyanate (R01931, EC 2.8.1.1). Catalysed by thiosulfate/3-mercaptopyruvate sulfurtransferase: sseA (AU38_12735); thiosulfate sulfurtransferase: glpE (AU38_17090); thiosulfate sulfurtransferase: AU38_06935.
- Thiosulfate <=> Hydrogen sulfide. Thiosulfate + Menaquinol <=> Sulfite + Hydrogen sulfide + Menaquinone (R10149, EC 1.8.5.5). Catalysed by thiosulfate reductase / polysulfide reductase chain A: AU38_10410; thiosulfate reductase electron transport protein: AU38_10405; thiosulfate reductase cytochrome b subunit: AU38_10400.
- Thiosulfate <=> Tetrathionate. Tetrathionate + 2 e- <=> 2 Thiosulfate (R10150). Catalysed by tetrathionate reductase subunit A: AU38_08610; tetrathionate reductase subunit B: AU38_08600; tetrathionate reductase subunit C: AU38_08605.
- Carbamoyl phosphate <=> Ammonia + CO2. ATP + Ammonia + HCO3- <=> ADP + Carbamoyl phosphate + H2O (R00150, EC 2.7.2.2). Catalysed by carbamate kinase: AU38_02615, AU38_21760.
- D-Glucose 1-phosphate <=> UDP-glucose. UTP + D-Glucose 1-phosphate <=> Diphosphate + UDP-glucose (R00289, EC 2.7.7.9). Catalysed by UTP--glucose-1-phosphate uridylyltransferase: AU38_06605, AU38_10585.
- UDP-glucose <=> UDP-glucuronate. UDP-glucose + H2O + 2 NAD+ <=> UDP-glucuronate + 2 NADH + 2 H+ (R00286, EC 1.1.1.22). Catalysed by UDPglucose 6-dehydrogenase: AU38_10490.
- O-Phospho-L-serine <=> L-Serine. O-Phospho-L-serine + H2O <=> L-Serine + Orthophosphate (R00582, EC 3.1.3.3). Catalysed by phosphoserine phosphatase: serB (AU38_22375).
- (R)-Lactate <=> Pyruvate. (R)-Lactate + NAD+ <=> Pyruvate + NADH + H+ (R00704, EC 1.1.1.28). Catalysed by D-lactate dehydrogenase (quinone): AU38_10920; D-lactate dehydrogenase: AU38_07250.
- Ethanol <=> Acetaldehyde. Ethanol + NADP+ <=> Acetaldehyde + NADPH + H+ (R00746, EC 1.1.1.2). Catalysed by alcohol/geraniol dehydrogenase (NADP+): AU38_21860.
- Ethanol <=> Acetaldehyde. Ethanol + NAD+ <=> Acetaldehyde + NADH + H+ (R00754, EC 1.1.1.1). Catalysed by alcohol dehydrogenase: AU38_19820; S-(hydroxymethyl)glutathione dehydrogenase / alcohol dehydrogenase: AU38_07365; alcohol dehydrogenase: AU38_12385; acetaldehyde dehydrogenase / alcohol dehydrogenase: AU38_06620; alcohol dehydrogenase, propanol-preferring: adhP (AU38_07685).
- D-Fructose 1-phosphate <=> Glycerone phosphate. D-Fructose 1-phosphate <=> Glycerone phosphate + D-Glyceraldehyde (R02568, EC 4.1.2.13). Catalysed by fructose-bisphosphate aldolase, class II: AU38_14795; fructose-bisphosphate aldolase, class I: AU38_10785.
- D-Glucose 1-phosphate <=> alpha-D-Glucose. D-Glucose 1-phosphate + H2O <=> alpha-D-Glucose + Orthophosphate (R00947, EC 3.1.3.10). Catalysed by glucose-1-phosphatase: AU38_19710.
- alpha-D-Glucose <=> beta-D-Glucose (R01602, EC 5.1.3.3). Catalysed by aldose 1-epimerase: galM (AU38_03740), AU38_19680.
- beta-D-Glucose <=> beta-D-Glucose 6-phosphate. ATP + beta-D-Glucose <=> ADP + beta-D-Glucose 6-phosphate (R01600, EC 2.7.1.2). Catalysed by glucokinase: glk (AU38_12090).
- alpha-D-Glucose <=> alpha-D-Glucose 6-phosphate. ATP + alpha-D-Glucose <=> ADP + alpha-D-Glucose 6-phosphate (R01786, EC 2.7.1.2). Catalysed by glucokinase: glk.
- D-Glucose 1-phosphate <=> alpha-D-Glucose 6-phosphate (R00959, EC 5.4.2.2). Catalysed by phosphoglucomutase: AU38_03410.
- Butanal <=> Butanoyl-CoA. Butanal + CoA + NAD+ <=> Butanoyl-CoA + NADH + H+ (R01172, EC 1.2.1.10). Catalysed by acetaldehyde dehydrogenase / alcohol dehydrogenase: AU38_06620.
- Benzoyl phosphate <=> Benzoate. Benzoyl phosphate + H2O <=> Benzoate + Orthophosphate (R01421, EC 3.6.1.7). Catalysed by acylphosphatase: AU38_04895.
- D-Glucuronate <=> D-Fructuronate (R01482, EC 5.3.1.12). Catalysed by glucuronate isomerase: AU38_15155.
- Pyridoxamine <=> Pyridoxal. Pyridoxamine + H2O + Oxygen <=> Pyridoxal + Ammonia + Hydrogen peroxide (R01710, EC 1.4.3.5). Catalysed by pyridoxamine 5'-phosphate oxidase: AU38_08280.
- Pyridoxine <=> Pyridoxal. Pyridoxine + Oxygen <=> Pyridoxal + Hydrogen peroxide (R01711, EC 1.4.3.5). Catalysed by pyridoxamine 5'-phosphate oxidase: AU38_08280.
- L-Homoserine <=> O-Phospho-L-homoserine. ATP + L-Homoserine <=> ADP + O-Phospho-L-homoserine (R01771, EC 2.7.1.39). Catalysed by homoserine kinase: AU38_23190.
- O-Phospho-L-homoserine <=> L-Threonine. O-Phospho-L-homoserine + H2O <=> L-Threonine + Orthophosphate (R01466, EC 4.2.3.1). Catalysed by threonine synthase: AU38_00010.
- L-Threonine <=> Glycine. L-Threonine <=> Glycine + Acetaldehyde (R00751, EC 4.1.2.48). Catalysed by threonine aldolase: AU38_04370.
- L-Homoserine <=> L-Aspartate 4-semialdehyde. L-Homoserine + NAD+ <=> L-Aspartate 4-semialdehyde + NADH + H+ (R01773, EC 1.1.1.3). Catalysed by bifunctional aspartokinase / homoserine dehydrogenase 1: thrA; bifunctional aspartokinase / homoserine dehydrogenase 2: metL.
- L-Homoserine <=> L-Aspartate 4-semialdehyde. L-Homoserine + NADP+ <=> L-Aspartate 4-semialdehyde + NADPH + H+ (R01775, EC 1.1.1.3). Catalysed by bifunctional aspartokinase / homoserine dehydrogenase 1: thrA; bifunctional aspartokinase / homoserine dehydrogenase 2: metL.
- L-Homoserine <=> O-Succinyl-L-homoserine. Succinyl-CoA + L-Homoserine <=> CoA + O-Succinyl-L-homoserine (R01777, EC 2.3.1.46). Catalysed by homoserine O-succinyltransferase/O-acetyltransferase: AU38_20530.
- Pectin <=> Pectate. Pectin + n H2O <=> n Methanol + Pectate (R02362, EC 3.1.1.11). Catalysed by pectinesterase: AU38_03805.
- L-Rhamnose <=> L-Rhamnulose (R02437, EC 5.3.1.14). Catalysed by L-rhamnose isomerase: AU38_19830.
- L-Rhamnulose <=> L-Rhamnulose 1-phosphate. ATP + L-Rhamnulose <=> ADP + L-Rhamnulose 1-phosphate (R03014, EC 2.7.1.5). Catalysed by rhamnulokinase: AU38_19835.
- L-Rhamnulose 1-phosphate <=> (S)-Lactaldehyde + Glycerone phosphate. L-Rhamnulose 1-phosphate <=> Glycerone phosphate + (S)-Lactaldehyde (R02263, EC 4.1.2.19). Catalysed by rhamnulose-1-phosphate aldolase: AU38_19825.
- L-Rhamnonate <=> 2-Dehydro-3-deoxy-L-rhamnonate. L-Rhamnonate <=> 2-Dehydro-3-deoxy-L-rhamnonate + H2O (R03774, EC 4.2.1.90). Catalysed by L-rhamnonate dehydratase: AU38_11490.
- 2-Dehydro-3-deoxy-L-rhamnonate <=> (S)-Lactaldehyde. 2-Dehydro-3-deoxy-L-rhamnonate <=> (S)-Lactaldehyde + Pyruvate (R02261, EC 4.1.2.53). Catalysed by 2-dehydro-3-deoxy-L-rhamnonate aldolase: AU38_11480.
- D-Mannonate <=> D-Fructuronate. D-Mannonate + NAD+ <=> D-Fructuronate + NADH + H+ (R02454, EC 1.1.1.57). Catalysed by fructuronate reductase: AU38_07970, AU38_15150.
- Trimethylamine N-oxide <=> Trimethylamine. Trimethylamine + 2 Ferricytochrome c + H2O <=> Trimethylamine N-oxide + 2 Ferrocytochrome c + 2 H+ (R02560, EC 1.7.2.3). Catalysed by trimethylamine-N-oxide reductase (cytochrome c): AU38_18580.
- 4-Hydroxyphenylacetate <=> 3,4-Dihydroxyphenylacetate. 4-Hydroxyphenylacetate + Oxygen + NADH + H+ <=> 3,4-Dihydroxyphenylacetate + NAD+ + H2O (R02698, EC 1.14.14.9). Catalysed by 4-hydroxyphenylacetate 3-monooxygenase: AU38_04970; flavin reductase (NADH): hpaC (AU38_04965).
- N-Succinyl-LL-2,6-diaminoheptanedioate <=> LL-2,6-Diaminoheptanedioate. N-Succinyl-LL-2,6-diaminoheptanedioate + H2O <=> Succinate + LL-2,6-Diaminoheptanedioate (R02734, EC 3.5.1.18). Catalysed by succinyl-diaminopimelate desuccinylase: AU38_12490.
- LL-2,6-Diaminoheptanedioate <=> meso-2,6-Diaminoheptanedioate (R02735, EC 5.1.1.7). Catalysed by diaminopimelate epimerase: dapF (AU38_19345).
- meso-2,6-Diaminoheptanedioate <=> L-Lysine. meso-2,6-Diaminoheptanedioate <=> L-Lysine + CO2 (R00451, EC 4.1.1.20). Catalysed by diaminopimelate decarboxylase: AU38_14510.
- Oxamate + Carbamoyl phosphate <=> Oxalureate. Carbamoyl phosphate + Oxamate <=> Orthophosphate + Oxalureate (R02937, EC 2.1.3.5). Catalysed by oxamate carbamoyltransferase subunit AllF: AU38_02600.
- L-Fucose <=> L-Fuculose (R03163, EC 5.3.1.25, 5.3.1.3). Catalysed by L-fucose/D-arabinose isomerase: fucI (AU38_14320).
- L-Fuculose <=> L-Fuculose 1-phosphate. ATP + L-Fuculose <=> ADP + L-Fuculose 1-phosphate (R03241, EC 2.7.1.51). Catalysed by L-fuculokinase: AU38_14325.
- L-Fuculose 1-phosphate <=> (S)-Lactaldehyde + Glycerone phosphate. L-Fuculose 1-phosphate <=> Glycerone phosphate + (S)-Lactaldehyde (R02262, EC 4.1.2.17). Catalysed by L-fuculose-phosphate aldolase: AU38_14310.
- D-Fructose <=> D-Fructose 1-phosphate. Protein N(pi)-phospho-L-histidine + D-Fructose <=> Protein histidine + D-Fructose 1-phosphate (R03232, EC 2.7.1.202). Catalysed by fructose PTS system EIIBC or EIIC component: AU38_11105.
- Geraniol <=> Geranial. Geraniol + NADP+ <=> Geranial + NADPH + H+ (R03581, EC 1.1.1.183). Catalysed by alcohol/geraniol dehydrogenase (NADP+): AU38_21860.
- 7-Methyl-3-oxo-6-octenoyl-CoA <=> 5-Methylhex-4-enoyl-CoA + Acetyl-CoA. 7-Methyl-3-oxo-6-octenoyl-CoA + CoA <=> 5-Methylhex-4-enoyl-CoA + Acetyl-CoA (R08091, EC 2.3.1.16). Catalysed by acetyl-CoA acyltransferase: fadI, fadA.
- (2E)-5-Methylhexa-2,4-dienoyl-CoA <=> 3-Hydroxy-5-methylhex-4-enoyl-CoA. (2E)-5-Methylhexa-2,4-dienoyl-CoA + H2O <=> 3-Hydroxy-5-methylhex-4-enoyl-CoA (R08093, EC 4.2.1.17). Catalysed by 3-hydroxyacyl-CoA dehydrogenase / enoyl-CoA hydratase / 3-hydroxybutyryl-CoA epimerase: fadJ; 3-hydroxyacyl-CoA dehydrogenase / enoyl-CoA hydratase / 3-hydroxybutyryl-CoA epimerase / enoyl-CoA isomerase: fadB.
- 3-Hydroxy-5-methylhex-4-enoyl-CoA <=> 5-Methyl-3-oxo-4-hexenoyl-CoA. 3-Hydroxy-5-methylhex-4-enoyl-CoA + NAD+ <=> 5-Methyl-3-oxo-4-hexenoyl-CoA + NADH + H+ (R08094, EC 1.1.1.35). Catalysed by 3-hydroxyacyl-CoA dehydrogenase / enoyl-CoA hydratase / 3-hydroxybutyryl-CoA epimerase: fadJ; 3-hydroxyacyl-CoA dehydrogenase / enoyl-CoA hydratase / 3-hydroxybutyryl-CoA epimerase / enoyl-CoA isomerase: fadB.
- 5-Methyl-3-oxo-4-hexenoyl-CoA <=> 3-Methylcrotonyl-CoA. 5-Methyl-3-oxo-4-hexenoyl-CoA + CoA <=> 3-Methylcrotonyl-CoA + Acetyl-CoA (R08095, EC 2.3.1.16). Catalysed by acetyl-CoA acyltransferase: fadI, fadA.
- 2-Aminoethylphosphonate <=> Phosphonoacetaldehyde. 2-Aminoethylphosphonate + Pyruvate <=> Phosphonoacetaldehyde + L-Alanine (R04152, EC 2.6.1.37). Catalysed by 2-aminoethylphosphonate-pyruvate transaminase: AU38_02110.
- O-Phospho-L-serine <=> 3-Phosphonooxypyruvate. O-Phospho-L-serine + 2-Oxoglutarate <=> 3-Phosphonooxypyruvate + L-Glutamate (R04173, EC 2.6.1.52). Catalysed by phosphoserine aminotransferase: AU38_04570.
- 2,3,4,5-Tetrahydrodipicolinate <=> (2S,4S)-4-Hydroxy-2,3,4,5-tetrahydrodipicolinate. 2,3,4,5-Tetrahydrodipicolinate + NAD+ + H2O <=> (2S,4S)-4-Hydroxy-2,3,4,5-tetrahydrodipicolinate + NADH + H+ (R04198, EC 1.17.1.8). Catalysed by 4-hydroxy-tetrahydrodipicolinate reductase: AU38_00320.
- 2,3,4,5-Tetrahydrodipicolinate <=> (2S,4S)-4-Hydroxy-2,3,4,5-tetrahydrodipicolinate. 2,3,4,5-Tetrahydrodipicolinate + NADP+ + H2O <=> (2S,4S)-4-Hydroxy-2,3,4,5-tetrahydrodipicolinate + NADPH + H+ (R04199, EC 1.17.1.8). Catalysed by 4-hydroxy-tetrahydrodipicolinate reductase: AU38_00320.
- Protoanemonin <=> cis-Acetylacrylate. Protoanemonin + H2O <=> cis-Acetylacrylate (R05510, EC 3.1.1.45). Catalysed by carboxymethylenebutenolidase: AU38_19450.
- 2,3,4,5-Tetrahydrodipicolinate <=> N-Succinyl-2-L-amino-6-oxoheptanedioate. Succinyl-CoA + 2,3,4,5-Tetrahydrodipicolinate + H2O <=> CoA + N-Succinyl-2-L-amino-6-oxoheptanedioate (R04365, EC 2.3.1.117). Catalysed by 2,3,4,5-tetrahydropyridine-2,6-dicarboxylate N-succinyltransferase: dapD (AU38_01090).
- N-Succinyl-LL-2,6-diaminoheptanedioate <=> N-Succinyl-2-L-amino-6-oxoheptanedioate. N-Succinyl-LL-2,6-diaminoheptanedioate + 2-Oxoglutarate <=> N-Succinyl-2-L-amino-6-oxoheptanedioate + L-Glutamate (R04475, EC 2.6.1.17). Catalysed by acetylornithine/N-succinyldiaminopimelate aminotransferase: argD (AU38_16815).
- cis-4-Carboxymethylenebut-2-en-4-olide <=> 2-Maleylacetate. cis-4-Carboxymethylenebut-2-en-4-olide + H2O <=> 2-Maleylacetate (R03893, EC 3.1.1.45). Catalysed by carboxymethylenebutenolidase: AU38_19450.
- Chloroacetic acid <=> Glycolate. Chloroacetic acid + H2O <=> Glycolate + Hydrochloric acid (R05287, EC 3.8.1.3). Catalysed by haloacetate dehalogenase: AU38_01605.
- trans-3-Chloro-2-propene-1-ol <=> trans-3-Chloroallyl aldehyde. trans-3-Chloro-2-propene-1-ol + NAD+ <=> trans-3-Chloroallyl aldehyde + NADH + H+ (R05233, EC 1.1.1.1). Catalysed by alcohol dehydrogenase: AU38_19820; S-(hydroxymethyl)glutathione dehydrogenase / alcohol dehydrogenase: AU38_07365; acetaldehyde dehydrogenase / alcohol dehydrogenase: AU38_06620; alcohol dehydrogenase, propanol-preferring: adhP.
- cis-3-Chloro-2-propene-1-ol <=> cis-3-Chloroallyl aldehyde. cis-3-Chloro-2-propene-1-ol + NAD+ <=> cis-3-Chloroallyl aldehyde + NADH + H+ (R05234, EC 1.1.1.1). Catalysed by alcohol dehydrogenase: AU38_19820; S-(hydroxymethyl)glutathione dehydrogenase / alcohol dehydrogenase: AU38_07365; acetaldehyde dehydrogenase / alcohol dehydrogenase: AU38_06620; alcohol dehydrogenase, propanol-preferring: adhP.
- Phenylacetaldehyde <=> Phenylacetic acid. Phenylacetaldehyde + NAD+ + H2O <=> Phenylacetic acid + NADH + H+ (R02536, EC 1.2.1.39). Catalysed by phenylacetaldehyde dehydrogenase: AU38_15105.
- Benzoylacetyl-CoA <=> Benzoyl-CoA. Benzoylacetyl-CoA + CoA <=> Benzoyl-CoA + Acetyl-CoA (R05506, EC 2.3.1.16). Catalysed by acetyl-CoA acyltransferase: fadI, fadA.
- cis-2-Chloro-4-carboxymethylenebut-2-en-1,4-olide <=> 2-Chloromaleylacetate. cis-2-Chloro-4-carboxymethylenebut-2-en-1,4-olide + H2O <=> 2-Chloromaleylacetate (R05511, EC 3.1.1.45). Catalysed by carboxymethylenebutenolidase: AU38_19450.
- trans-4-Carboxymethylenebut-2-en-4-olide <=> 2-Maleylacetate. trans-4-Carboxymethylenebut-2-en-4-olide + H2O <=> 2-Maleylacetate (R06838, EC 3.1.1.45). Catalysed by carboxymethylenebutenolidase: AU38_19450.
- D-Mannonate <=> 2-Dehydro-3-deoxy-D-gluconate. D-Mannonate <=> 2-Dehydro-3-deoxy-D-gluconate + H2O (R05606, EC 4.2.1.8). Catalysed by mannonate dehydratase: AU38_15145; mannonate dehydratase: AU38_07420, AU38_07985.
- 2,5-Dichloro-carboxymethylenebut-2-en-4-olide <=> 2,5-Dichloro-4-oxohex-2-enedioate. 2,5-Dichloro-carboxymethylenebut-2-en-4-olide + H2O <=> 2,5-Dichloro-4-oxohex-2-enedioate (R06835, EC 3.1.1.45). Catalysed by carboxymethylenebutenolidase: AU38_19450.
- 1-Hydroxymethylnaphthalene <=> 1-Naphthaldehyde. 1-Hydroxymethylnaphthalene + NAD+ <=> 1-Naphthaldehyde + NADH + H+ (R06917, EC 1.1.1.1). Catalysed by alcohol dehydrogenase: AU38_19820; S-(hydroxymethyl)glutathione dehydrogenase / alcohol dehydrogenase: AU38_07365; acetaldehyde dehydrogenase / alcohol dehydrogenase: AU38_06620; alcohol dehydrogenase, propanol-preferring: adhP.
- (2-Naphthyl)methanol <=> 2-Naphthaldehyde. (2-Naphthyl)methanol + NAD+ <=> 2-Naphthaldehyde + NADH + H+ (R06927, EC 1.1.1.1). Catalysed by alcohol dehydrogenase: AU38_19820; S-(hydroxymethyl)glutathione dehydrogenase / alcohol dehydrogenase: AU38_07365; acetaldehyde dehydrogenase / alcohol dehydrogenase: AU38_06620; alcohol dehydrogenase, propanol-preferring: adhP.
- 3-Hydroxy-5-oxohexanoate <=> 3-Hydroxy-5-oxohexanoyl-CoA. 3-Hydroxy-5-oxohexanoate + Acetyl-CoA <=> 3-Hydroxy-5-oxohexanoyl-CoA + Acetate (R07832, EC 2.8.3.8). Catalysed by acetate CoA-transferase: AU38_08735.
- Trinitrotoluene <=> 4-Hydroxylamino-2,6-dinitrotoluene. Trinitrotoluene + 2 NADPH + 2 H+ <=> 4-Hydroxylamino-2,6-dinitrotoluene + 2 NADP+ + H2O (R08014, EC 1.-.-.-). Catalysed by nitroreductase: AU38_04260; nitroreductase / dihydropteridine reductase: AU38_02800; N-ethylmaleimide reductase: AU38_08340.
- 2,4-Diamino-6-nitrotoluene <=> 2,4-Diamino-6-hydroxylaminotoluene (R08034, EC 1.12.99.6). Catalysed by hydrogenase large subunit: AU38_06420, AU38_07820, AU38_15205; hydrogenase small subunit: AU38_06425, AU38_07815, AU38_15220.
- Trinitrotoluene <=> 4-Hydroxylamino-2,6-dinitrotoluene. Trinitrotoluene + 2 NADH + 2 H+ <=> 4-Hydroxylamino-2,6-dinitrotoluene + 2 NAD+ + H2O (R08017, EC 1.-.-.-). Catalysed by nitroreductase: AU38_04260; nitroreductase / dihydropteridine reductase: AU38_02800; N-ethylmaleimide reductase: AU38_08340.
- Trinitrotoluene <=> 2-Hydroxylamino-4,6-dinitrotoluene. Trinitrotoluene + 2 NADH + 2 H+ <=> 2-Hydroxylamino-4,6-dinitrotoluene + 2 NAD+ + H2O (R08042, EC 1.-.-.-). Catalysed by nitroreductase: AU38_04260; nitroreductase / dihydropteridine reductase: AU38_02800; N-ethylmaleimide reductase: AU38_08340.
- Nerol <=> cis-Citral. Nerol + NADP+ <=> cis-Citral + NADPH + H+ (R08083, EC 1.1.1.183). Catalysed by alcohol/geraniol dehydrogenase (NADP+): AU38_21860.
- 5-Fluoromuconolactone <=> 2-Maleylacetate. 5-Fluoromuconolactone + H2O <=> 2-Maleylacetate + Hydrofluoric acid (R08120, EC 3.1.1.45). Catalysed by carboxymethylenebutenolidase: AU38_19450.
- 4-Fluoromuconolactone <=> 2-Maleylacetate. 4-Fluoromuconolactone + H2O <=> 2-Maleylacetate + Hydrofluoric acid (R08121, EC 3.1.1.45). Catalysed by carboxymethylenebutenolidase: AU38_19450.
- 2,3,5-Trichlorodienelactone <=> 2,3,5-Trichloromaleylacetate. 2,3,5-Trichlorodienelactone + H2O <=> 2,3,5-Trichloromaleylacetate (R09136, EC 3.1.1.45). Catalysed by carboxymethylenebutenolidase: AU38_19450.
- 3-Chloro-2-methyldienelactone <=> 3-Chloro-2-methylmaleylacetate. 3-Chloro-2-methyldienelactone + H2O <=> 3-Chloro-2-methylmaleylacetate (R09220, EC 3.1.1.45). Catalysed by carboxymethylenebutenolidase: AU38_19450.
- 2-Chloro-5-methyl-cis-dienelactone <=> 2-Chloro-5-methylmaleylacetate. 2-Chloro-5-methyl-cis-dienelactone + H2O <=> 2-Chloro-5-methylmaleylacetate (R09222, EC 3.1.1.45). Catalysed by carboxymethylenebutenolidase: AU38_19450.
- 2-Amino-2-deoxy-D-gluconate <=> D-Glucosaminate-6-phosphate. 2-Amino-2-deoxy-D-gluconate + Protein N(pi)-phospho-L-histidine <=> D-Glucosaminate-6-phosphate + Protein histidine (R10407, EC 2.7.1.203). Catalysed by D-glucosaminate PTS system EIIA component: AU38_18350; D-glucosaminate PTS system EIIB component: AU38_18345; D-glucosaminate PTS system EIIC component: AU38_18340; D-glucosaminate PTS system EIID component: AU38_18335.
- D-Glucosaminate-6-phosphate <=> 2-Dehydro-3-deoxy-6-phospho-D-gluconate. D-Glucosaminate-6-phosphate <=> 2-Dehydro-3-deoxy-6-phospho-D-gluconate + Ammonia (R10408, EC 4.3.1.29). Catalysed by D-glucosaminate-6-phosphate ammonia-lyase: AU38_18330.
- 3,24-Dioxocholest-4-en-26-oyl-CoA <=> 3-Oxochol-4-en-24-oyl-CoA. 3,24-Dioxocholest-4-en-26-oyl-CoA + CoA <=> 3-Oxochol-4-en-24-oyl-CoA + Propanoyl-CoA (R13467, EC 2.3.1.16). Catalysed by acetyl-CoA acyltransferase: fadI, fadA.
- 3,22-Dioxochol-4-en-24-oyl-CoA <=> 3-Oxopregnene-20-carboxyl-CoA. 3,22-Dioxochol-4-en-24-oyl-CoA + CoA <=> 3-Oxopregnene-20-carboxyl-CoA + Acetyl-CoA (R13471, EC 2.3.1.16). Catalysed by acetyl-CoA acyltransferase: fadI, fadA.
- 3-[(3aS,4S,5R,7aS)-5-Hydroxy-7a-methyl-1-oxooctahydro-1H-inden-4-yl]-3-oxopropanoyl-CoA <=> (3aS,4S,5R,7aS)-5-Hydroxy-7a-methyl-1-oxooctahydro-1H-indene-4-carboxyl-CoA + Acetyl-CoA. 3-[(3aS,4S,5R,7aS)-5-Hydroxy-7a-methyl-1-oxooctahydro-1H-inden-4-yl]-3-oxopropanoyl-CoA + CoA <=> (3aS,4S,5R,7aS)-5-Hydroxy-7a-methyl-1-oxooctahydro-1H-indene-4-carboxyl-CoA + Acetyl-CoA (R13479, EC 2.3.1.16). Catalysed by acetyl-CoA acyltransferase: fadI, fadA.
- 9-Carboxy-6-methyl-3,7-dioxononanoyl-CoA <=> 7-Carboxy-4-methyl-5-oxoheptanoyl-CoA. 9-Carboxy-6-methyl-3,7-dioxononanoyl-CoA + CoA <=> 7-Carboxy-4-methyl-5-oxoheptanoyl-CoA + Acetyl-CoA (R13483, EC 2.3.1.16). Catalysed by acetyl-CoA acyltransferase: fadI, fadA.

Other genes on the map:
- AU38_14535: 5-keto-4-deoxyuronate isomerase [K01815; EC 5.3.1.17]
- AU38_14330: fucose isomerase [K02431; EC 5.1.3.29]
- AU38_18585: trimethylamine N-oxide reductase cytochrome c-type subunit [K03532]
- torD (AU38_18575): molecular chaperone TorD [K03533]
- AU38_12760: 2Fe-2S ferredoxin [K04755]

Modules complete in this genome:
- Pentose phosphate pathway (Pentose phosphate cycle) (M00004)
- Pentose phosphate pathway, oxidative phase, glucose-6P => ribulose-5P (M00006)
- Pentose phosphate pathway, non-oxidative phase, fructose-6P => ribose-5P (M00007)
- Entner-Doudoroff pathway, glucose-6P => glyceraldehyde-3P + pyruvate (M00008)
- Assimilatory sulfate reduction, sulfate => H2S (M00176)
- Homoprotocatechuate degradation, homoprotocatechuate => 2-oxohept-3-enedioate (M00533)
- Ascorbate degradation, ascorbate => D-xylulose-5P (M00550)
- Dissimilatory nitrate reduction, nitrate => ammonia (M00530)
- Phosphate acetyltransferase-acetate kinase pathway, acetyl-CoA => acetate (M00579)
- CAM (Crassulacean acid metabolism), dark (M00168)
- Lysine degradation, bacteria, L-lysine => succinate (M00956)
- Methylcitrate cycle (M00982)
